Exchange/demand reaction in Bacillus cereus BAG4O 1
Subsystem of AGORA2 Bacillus cereus BAG4O 1, a genome-scale metabolic model of Bacillus cereus BAG4O 1, version 2.01. It holds 206 reactions and 135 genes.

1. Demand for ATP, Cytosolic (DM_atp_c_)
   ATP + H2O => ADP + H+ + phosphate  (cytosol)
   MetaNetX MNXR892

2. DNA replication (dreplication)
   => DNA replication  (cytosol)
   Genes: (WP_001199753.1 or IE7_RS19810) and IE7_RS26990 and (WP_001286960.1 or IE7_RS18660) and IE7_RS18735 and IE7_RS17520 and IE7_RS01160 and IE7_RS21145 and IE7_RS22375 and IE7_RS01155 and (IE7_RS26875 or WP_001282864.1) and unknown gene and (IE7_RS27295 or IE7_RS06985 or IE7_RS18130 or IE7_RS10935) and IE7_RS17515 and (IE7_RS26855 or IE7_RS12775) and IE7_RS22500 and IE7_RS18840 and (WP_000375170.1 or IE7_RS19800) and (WP_000981966.1 or WP_000982014.1 or IE7_RS09810 or IE7_RS10575 or IE7_RS17065 or IE7_RS26770 or WP_000553952.1) and unknown gene and IE7_RS26945 and (WP_000428017.1 or IE7_RS26850) and (WP_000435982.1 or IE7_RS26870) and (WP_000528224.1 or IE7_RS20990)

3. Protein biosynthesis (pbiosynthesis)
   => Protein biosynthesis  (cytosol)
   Genes: IE7_RS22280 and IE7_RS00305 and unknown gene and IE7_RS00185 and IE7_RS00260 and unknown gene and (WP_000655460.1 or IE7_RS27160) and IE7_RS21075 and IE7_RS00250 and IE7_RS26065 and IE7_RS26845 and IE7_RS00070 and unknown gene and (IE7_RS21545 or IE7_RS09880) and IE7_RS01225 and IE7_RS00205 and IE7_RS00265 and IE7_RS22350 and IE7_RS01235 and IE7_RS27230 and (IE7_RS26235 or IE7_RS09840) and IE7_RS00120 and IE7_RS00300 and IE7_RS00230 and IE7_RS00245 and IE7_RS00115 and (IE7_RS00095 or IE7_RS21240 or IE7_RS20855) and IE7_RS26775 and IE7_RS21470 and IE7_RS22275 and IE7_RS23220 and IE7_RS27025 and IE7_RS00340 and IE7_RS00175 and IE7_RS26905 and IE7_RS00295 and IE7_RS00215 and (IE7_RS22360 or IE7_RS10985) and IE7_RS00210 and IE7_RS18785 and IE7_RS19110 and IE7_RS00225 and IE7_RS00235 and IE7_RS18695 and IE7_RS21140 and (IE7_RS24870 or IE7_RS22795) and IE7_RS00150 and IE7_RS00345 and IE7_RS00270 and IE7_RS26765 and IE7_RS00060 and IE7_RS00155 and IE7_RS00190 and IE7_RS01230 and IE7_RS00315 and (IE7_RS05380 or IE7_RS15885) and IE7_RS00255 and (IE7_RS09865 or IE7_RS18970) and IE7_RS21750 and (WP_000598805.1 or IE7_RS18830) and IE7_RS26750 and IE7_RS21550 and IE7_RS00125 and IE7_RS00200 and IE7_RS22745 and IE7_RS22285 and IE7_RS18630 and IE7_RS00170 and IE7_RS00220 and IE7_RS21740 and IE7_RS00195 and IE7_RS21815 and IE7_RS18715 and IE7_RS22345 and IE7_RS00240 and IE7_RS18535 and IE7_RS00180

4. RNA transcription (rtranscription)
   => RNA transcription  (cytosol)
   Genes: IE7_RS18740 and unknown gene and IE7_RS26710 and IE7_RS26715 and IE7_RS18575 and unknown gene and (WP_000764066.1 or IE7_RS20985) and IE7_RS00135 and IE7_RS07115 and (WP_000726621.1 or IE7_RS26840) and IE7_RS18700 and IE7_RS00140 and IE7_RS00310

Boundary reactions, cytosol, leaves the system: 2-(Hydroxymethyl)phenol; 4-Hydroxy-benzyl alcohol; 5-deoxyribose; 5-Methylthio-D-ribose; S-Adenosyl-4-methylthio-2-oxobutanoate; Hydroquinone; Sodium; Biotin; 5-Deoxyadenosine; teichuronic acid (GlcA + GalNac, 45 repeating unit); [ThiS protein].

Boundary reactions, cytosol, both ways: 4,5-dihydroxy-2,3-pentanedione; Produced biomass; Peptidoglycan polymer (n-1 subunits); Sulfur; Thiocarboxy-[ThiS protein].

Boundary reactions, extracellular space, both ways: 2-Hydroxyphenylacetate; 2-Oxobutanoate; (3,4-dihydroxyphenyl)acetate; 3-Hydroxyphenylacetate; 4-Aminobutanoate; 5-Aminosalicylic Acid (Mesalamine); 5-Fluorouracil; 7-Aminoclonazepam; chenodeoxycholate; L-cysteate(1-); Tyr-194 of apo-glycogenin protein (primer for glycogen synthesis); Acetate; N-Acetyl-5-Aminosalicylic Acid; Acetoacetate; Acetaldehyde; N-acetyl-D-glucosamine; N-Acetylisoniazid; (R)-Acetoin; Adenosine; Adenosylcobalamin; D-alanine; L-alanine; L-alanyl-L-aspartate; L-alanyl-L-glutamine; L-alanyl-L-glutamate; L-alanylglycine; L-alanyl-L-histidine; L-alanyl-L-leucine; L-alanyl-L-threonine; 7-Amino Nitrozepam; Arbutin; L-arginine; Arsenobetaine; L-asparagine; arsenite; arsenate; L-aspartate; (R)-3-hydroxybutyrate; R R 2 3 Butanediol; Biotin; Butyrate; butanesulfonate; benzoate; Benzamide; calcium(2+); Cadmium; cellobiose; L-cysteinylglycine; Chloramphenicol; Choline; Cholate; Citrate; Chloride; Carbon dioxide; Co2+; crotonobetaine; Cu2+; L-cysteine; Clonazepam; deoxycholic acid; Dextrin; Gemcitabine; 2,2-Difluorodeoxyuridine; glycochenodeoxycholate; 2-deoxy-D-ribose; ethanesulfonate; Ethanol; 5-Fluorocytosine; Fe2+; Fe3+; Ferrichrome; Folate; Formate; D-Fructose; galactitol; D-Glucosamine; gamma-butyrobetaine; glycolaldehyde; glycocholate; D-glucose; D-gluconate; L-glutamine; L-glutamate; Glycine; Glycyl-L-asparagine; Glycyl-L-aspartate; glycine betaine; Glycerol; Glycerol 3-phosphate; Gly-Cys; Glycyl-L-glutamine; Glycyl-L-glutamate; glycogen, structure 2 (glycogenin-1,6-{7[1,4-Glc], 4[1,4-Glc]}); glycogen, structure 4 (glycogenin-1,6-{2[1,4-Glc], [1,4-Glc]}); glycogen, structure 5 (glycogenin-2[1,4-Glc]); Glycylleucine; Glycyl-L-methionine; Glycylphenylalanine; Glycylproline; Glycyl-L-tyrosine; proton; Water; Hydrogen sulfide; hexanesulfonate; Hg2+; L-histidine; Hypoxanthine; L-isoleucine; Isethionic acid; Isoniazid; potassium; Kestose (2 fru, 1 glc inulin-type fructo-oligosaccharide); Kestopentaose (4 fru, 1 glc inulin-type fructo-oligosaccharide); Kestotetraose (3 fru, 1 glc inulin-type fructo-oligosaccharide); D-lactate; L-lactate; L-leucine; L-lysine; Maltose; Maltohexaose; maltotriose; D-Mannose; methanol; D-Methionine; L-methionine; L-methionyl-L-alanine; L-methionine-R-sulfoxide; L-Methionine Sulfoxide; magnesium; Mn2+; D-Mannitol; Molybdate; 3-(n-Morpholino)Propanesulfonic Acid; Menaquinone 7; Menaquinone 8; methanesulfonate; Sodium; Nicotinate; Nitrosochloramphenicol; Ammonium; Nitrite; Nitrate; Nitrazepam, Benzalin, Neozepam; O2; Ornithine; Orotate; oxalate(2-); Lead; L-phenylalanine; Protoheme.

Boundary reactions, extracellular space, both ways: hydrogenphosphate; Pimelate; (R)-Pantothenate; Diphosphate; L-proline; Putrescine; Pyruvate; R406; R788 (Fostamatinib); D-ribose; Riboflavin; Salicin; D-glucitol; D-serine; L-serine; sulfate; Spermidine; starch, structure 1 (1,6-{7[1,4-Glc], 4[1,4-Glc]}); starch, structure 2 (1,6-{2[1,4-Glc], [1,4-Glc]}); Succinate; Sucrose; sulfoacetate; Taurine; taurocholate; taurochenodeoxycholate; Taurodeoxycholic acid; Thiamin; L-threonine; Trehalose; L-tryptophan; thiosulfate(2-); L-tyrosine; uracil; L-valine; Xanthine; Zinc.